# Valine, leucine and isoleucine biosynthesis - Streptococcus pneumoniae 70585 (serotype 5)
KEGG pathway snm00290
Organism: Streptococcus pneumoniae 70585 (serotype 5) (Prokaryotes > Bacteria > Bacilli > Streptococcus)
Derived from the reference map by orthology, which does not show that the pathway is active here.
Class: Metabolism > Amino acid metabolism

## Valine/isoleucine biosynthesis, pyruvate => valine / 2-oxobutanoate => isoleucine (module M00019, complete in this genome)
1) Pyruvate => (S)-2-Acetolactate. (S)-2-Acetolactate + CO2 <=> 2 Pyruvate (R00226, EC 2.2.1.6). Catalysed by acetolactate synthase I/II/III large subunit: ilvB (SP70585_0514); acetolactate synthase I/III small subunit: ilvN (SP70585_0515).
2) (S)-2-Acetolactate <=> 3-Hydroxy-3-methyl-2-oxobutanoic acid (R05071, EC 1.1.1.86). Catalysed by ketol-acid reductoisomerase: ilvC (SP70585_0516).
3) 3-Hydroxy-3-methyl-2-oxobutanoic acid <=> (R)-2,3-Dihydroxy-3-methylbutanoate. (R)-2,3-Dihydroxy-3-methylbutanoate + NADP+ <=> 3-Hydroxy-3-methyl-2-oxobutanoic acid + NADPH + H+ (R04440, EC 1.1.1.86). Catalysed by ketol-acid reductoisomerase: ilvC.
- Alternative to steps 2-3: (S)-2-Acetolactate => (R)-2,3-Dihydroxy-3-methylbutanoate. (R)-2,3-Dihydroxy-3-methylbutanoate + NADP+ <=> (S)-2-Acetolactate + NADPH + H+ (R04439, EC 1.1.1.86). Catalysed by ketol-acid reductoisomerase: ilvC.
4) (R)-2,3-Dihydroxy-3-methylbutanoate => 3-Methyl-2-oxobutanoic acid. (R)-2,3-Dihydroxy-3-methylbutanoate <=> 3-Methyl-2-oxobutanoic acid + H2O (R04441, EC 4.2.1.9). Catalysed by dihydroxy-acid dehydratase: ilvD (SP70585_2252).
5) 3-Methyl-2-oxobutanoic acid => L-Valine. L-Valine + 2-Oxoglutarate <=> 3-Methyl-2-oxobutanoic acid + L-Glutamate (R01214, EC 2.6.1.42). Catalysed by branched-chain amino acid aminotransferase: ilvE (SP70585_0891).
6) New starting compound: 2-Oxobutanoate => (S)-2-Aceto-2-hydroxybutanoate. Pyruvate + 2-Oxobutanoate <=> (S)-2-Aceto-2-hydroxybutanoate + CO2 (R08648, EC 2.2.1.6). Catalysed by acetolactate synthase I/II/III large subunit: ilvB; acetolactate synthase I/III small subunit: ilvN.
7) (S)-2-Aceto-2-hydroxybutanoate <=> (R)-3-Hydroxy-3-methyl-2-oxopentanoate (R05069, EC 1.1.1.86). Catalysed by ketol-acid reductoisomerase: ilvC.
8) (R)-3-Hydroxy-3-methyl-2-oxopentanoate <=> (R)-2,3-Dihydroxy-3-methylpentanoate. (R)-2,3-Dihydroxy-3-methylpentanoate + NADP+ <=> (R)-3-Hydroxy-3-methyl-2-oxopentanoate + NADPH + H+ (R05068, EC 1.1.1.86). Catalysed by ketol-acid reductoisomerase: ilvC.
9) (R)-2,3-Dihydroxy-3-methylpentanoate => (S)-3-Methyl-2-oxopentanoic acid. (R)-2,3-Dihydroxy-3-methylpentanoate <=> (S)-3-Methyl-2-oxopentanoic acid + H2O (R05070, EC 4.2.1.9). Catalysed by dihydroxy-acid dehydratase: ilvD.
10) (S)-3-Methyl-2-oxopentanoic acid => L-Isoleucine. L-Isoleucine + 2-Oxoglutarate <=> (S)-3-Methyl-2-oxopentanoic acid + L-Glutamate (R02199, EC 2.6.1.42). Catalysed by branched-chain amino acid aminotransferase: ilvE.

## Further reactions
- L-Threonine => 2-Oxobutanoate. L-Threonine <=> 2-Oxobutanoate + Ammonia (R00996, EC 4.3.1.19). Catalysed by threonine dehydratase: ilvA (SP70585_0519).
- (R)-2-Methylmalate => 2-Methylmaleate. (R)-2-Methylmalate <=> 2-Methylmaleate + H2O (R03896, EC 4.2.1.35). Catalysed by 3-isopropylmalate/(R)-2-methylmalate dehydratase small subunit: SP70585_1318.
- 2-Methylmaleate => D-erythro-3-Methylmalate. 2-Methylmaleate + H2O <=> D-erythro-3-Methylmalate (R03898, EC 4.2.1.35). Catalysed by 3-isopropylmalate/(R)-2-methylmalate dehydratase small subunit: SP70585_1318.
- D-erythro-3-Methylmalate => 2-Oxobutanoate. 2-Oxobutanoate + CO2 + NADH + H+ <=> D-erythro-3-Methylmalate + NAD+ (R00994, EC 1.1.1.85). Catalysed by 3-isopropylmalate dehydrogenase: leuB (SP70585_1320).
- alpha-Isopropylmalate <=> 2-Isopropylmaleate. alpha-Isopropylmalate <=> 2-Isopropylmaleate + H2O (R03968, EC 4.2.1.33). Catalysed by 3-isopropylmalate/(R)-2-methylmalate dehydratase small subunit: SP70585_1318.
- (2R,3S)-3-Isopropylmalate <=> 2-Isopropylmaleate. (2R,3S)-3-Isopropylmalate <=> 2-Isopropylmaleate + H2O (R04001, EC 4.2.1.33). Catalysed by 3-isopropylmalate/(R)-2-methylmalate dehydratase small subunit: SP70585_1318.
- (2R,3S)-3-Isopropylmalate <=> (2S)-2-Isopropyl-3-oxosuccinate. (2R,3S)-3-Isopropylmalate + NAD+ <=> (2S)-2-Isopropyl-3-oxosuccinate + NADH + H+ (R04426, EC 1.1.1.85). Catalysed by 3-isopropylmalate dehydrogenase: leuB.
- 3-Methyl-2-oxobutanoic acid <=> L-Valine. L-Valine + Pyruvate <=> 3-Methyl-2-oxobutanoic acid + L-Alanine (R01215, EC 2.6.1.66). Catalysed by alanine-synthesizing transaminase: SP70585_2066.
- L-Leucine <=> 4-Methyl-2-oxopentanoate. L-Leucine + 2-Oxoglutarate <=> 4-Methyl-2-oxopentanoate + L-Glutamate (R01090, EC 2.6.1.42). Catalysed by branched-chain amino acid aminotransferase: ilvE.

## Modules complete in this genome
- Valine/isoleucine biosynthesis, pyruvate => valine / 2-oxobutanoate => isoleucine (M00019)
- Isoleucine biosynthesis, threonine => 2-oxobutanoate => isoleucine (M00570)
